AGORA2 Staphylococcus aureus subsp aureus CIG1835: Galactose metabolism
Organism: Staphylococcus aureus subsp aureus CIG1835
9 reactions and 6 genes.

1. 6-phospho-beta-galactosidase (6PGALSZ), EC 3.2.1.85
   Water + Lactose 6-phosphate <-> 6-Phospho-D-galactose + D-glucose  (cytosol)

2. 6-phospho-beta-galactosidase (6PGALSZ2i), EC 3.2.1.85
   Water + Lactose 6-phosphate <-> 6-Phospho-D-galactose + beta D-glucose  (cytosol)
   Genes: DH60_RS16615

3. galactose-6-phosphate isomerase (GAL6PI), EC 5.3.1.26
   6-Phospho-D-galactose <-> D-Tagatose 6-phosphate  (cytosol)

4. Galactitol-1-phosphate dehydrogenase (GLTPD), EC 1.1.1.251
   Galactitol 1-phosphate + Nicotinamide adenine dinucleotide <-> proton + Nicotinamide adenine dinucleotide - reduced + D-Tagatose 6-phosphate  (cytosol)
   Genes: DH60_RS06450

5. Galactokinase (GALK), EC 2.7.1.6
   ATP + D-Galactose -> ADP + D-galactopyranose 1-phosphate + proton  (cytosol)

6. UDPglucose-Hexose-1-Phosphate Uridylyltransferase (UGLT), EC 2.7.7.12
   D-galactopyranose 1-phosphate + UDPglucose <-> D-Glucose 1-phosphate + UDP-D-galactose(2-)  (cytosol)

7. UTP-Glucose-1-Phosphate Uridylyltransferase (GALU), EC 2.7.7.9
   D-Glucose 1-phosphate + proton + UTP <-> Diphosphate + UDPglucose  (cytosol)
   Genes: DH60_RS04340

8. UDPglucose 4-Epimerase (UDPG4E), EC 5.1.3.2
   UDPglucose <-> UDP-D-galactose(2-)  (cytosol)
   Genes: DH60_RS05765 or DH60_RS06050

9. Tagatose-bisphosphate aldolase (TGBPA), EC 4.1.2.40
   D-Tagatose 1,6-biphosphate <-> Dihydroxyacetone phosphate + Glyceraldehyde 3-phosphate  (cytosol)
   Genes: DH60_RS16630